AGORA2 Staphylococcus aureus subsp aureus WW2703 97: ROS detoxification
Organism: Staphylococcus aureus subsp aureus WW2703 97
3 reactions and 8 genes.

reaction | equation | compartment | EC | gene rule | PMID
SPODM: Superoxide Dismutase | 2 H+ + 2 superoxide => Hydrogen peroxide + O2 | cytosol | 1.15.1.1 | (SAYG_RS13320 or SAYG_RS06660) or (SAYG_RS06660 or SAYG_RS13320) | -
THIORDXi: hydrogen peroxide reductase (thioredoxin) | Hydrogen peroxide + Reduced thioredoxin => 2 H2O + Oxidized thioredoxin | cytosol | 1.11.1.7 | SAYG_RS18150 or SAYG_RS15285 or SAYG_RS10120 or SAYG_RS10145 or SAYG_RS11300 | -
r0010: Hydrogen-Peroxide:Hydrogen-Peroxide Oxidoreductase Ec:1.11.1.6 | 2 Hydrogen peroxide => 2 H2O + O2 | cytosol | 1.11.1.6 | SAYG_RS12270 | -